KBase model GCF_001559115.1: Phenylalanine metabolism
Organism: Staphylococcus simulans
4 reactions and 7 genes.
The model file names no subsystems; reactions are grouped by the subsystem or pathway that their identifiers have in BiGG, VMH, KEGG or MetaCyc, so a group may be only a fragment of its pathway.

reaction | equation | compartment | EC | gene rule | PMID
2-phenylacetamide amidohydrolase | H2O + H+ + 2-Phenylacetamide <-> NH3 + PACT | cytosol | 3.5.1.4 | AL483_RS02180 | -
acetaldehyde:NAD+ oxidoreductase (CoA-acetylating) | NAD + CoA + Acetaldehyde <-> NADH + Acetyl-CoA + H+ | cytosol | 1.2.1.10 | AL483_RS11640 | -
(S)-3-hydroxyacyl-CoA:NAD+ oxidoreductase | NAD + 4 H+ + (3S)-3-Hydroxyadipyl-CoA <-> NADH + 3-Oxoadipyl-CoA | cytosol | 1.1.1.157, 1.1.1.35 | AL483_RS09555 and AL483_RS00575 and AL483_RS10575 | -
L-Phenylalanine:2-oxoglutarate aminotransferase | 2-Oxoglutarate + L-Phenylalanine <-> L-Glutamate + Phenylpyruvate | cytosol | 2.6.1.1, 2.6.1.5, 2.6.1.57 | AL483_RS07975 and AL483_RS06825 | -

Genes: AL483_RS02180, AL483_RS11640, AL483_RS09555, AL483_RS00575, AL483_RS10575, AL483_RS07975, AL483_RS06825